iSS1393 (opencobra/cobratoolbox): Ubiquinone Biosynthesis
Organism: Mus musculus
14 reactions and 4 genes.

1. 3-(4-hydroxyphenyl-)lactate formation, EC 1.1.1.222, 1.1.1.237
   proton + Nicotinamide adenine dinucleotide - reduced + 3-(4-Hydroxyphenyl)pyruvate -> Nicotinamide adenine dinucleotide + 3-(4-hydroxyphenyl)lactate  (mitochondrion)

2. 4-hydroxycinnamate formation, EC 4.2.1.-
   3-(4-hydroxyphenyl)lactate -> H2O + trans-4-coumarate  (mitochondrion)

3. p-coumaroyl-CoA formation, EC 6.2.1.12
   Coenzyme A + ATP(4-) + trans-4-coumarate -> 4-coumaroyl-CoA(4-) + AMP + Diphosphate  (mitochondrion)

4. 4-hydroxybenzoyl-CoA formation
   H2O + Coenzyme A + Nicotinamide adenine dinucleotide + 4-coumaroyl-CoA(4-) -> proton + Nicotinamide adenine dinucleotide - reduced + 4-hydroxybenoyl-CoA + Acetyl-CoA  (mitochondrion)

5. 4-hydroxybenzoate formation, EC 3.1.2.23
   H2O + 4-hydroxybenoyl-CoA -> proton + Coenzyme A + 4-Hydroxybenzoate  (mitochondrion)

6. Hydroxybenzoate Decaprenyltransferase, EC 2.5.1.39
   4-Hydroxybenzoate + all trans Decaprenyl diphosphate -> 3-Decaprenyl-4-hydroxybenzoate + Diphosphate  (mitochondrion)
   Genes: Coq2

7. Hydroxylation of 3-Decaprenyl-4-hydroxybenzoate (NADH)
   proton + O2 + Nicotinamide adenine dinucleotide - reduced + 3-Decaprenyl-4-hydroxybenzoate -> H2O + Nicotinamide adenine dinucleotide + 3-Decaprenyl-4,5-dihdydroxybenzoate  (mitochondrion)

8. dihydroxydecaprenylbenzoate methyltransferase
   3-Decaprenyl-4,5-dihdydroxybenzoate + S-Adenosyl-L-methionine -> proton + S-Adenosyl-L-homocysteine + 3-Decaprenyl-4-hydroxy-5-methoxybenzoate  (mitochondrion)
   Genes: Coq3

9. 3-Decaprenyl-4-hydroxy-5-methoxybenzoate  decarboxylation, EC 4.1.1
   proton + 3-Decaprenyl-4-hydroxy-5-methoxybenzoate -> CO2 + 2-Decaprenyl-6-methoxyphenol  (mitochondrion)

10. Ubiquinone biosynthesis monooxgenase COQ6
   O2 + 2-Decaprenyl-6-methoxyphenol -> H2O + 2-decaprenyl-6-methoxy-1,4-benzoquinone  (mitochondrion)
   Genes: Coq6 or Coq6

11. Ubiquinone biosynthesis methyltransferase COQ5
   S-Adenosyl-L-methionine + 2-decaprenyl-6-methoxy-1,4-benzoquinone -> proton + S-Adenosyl-L-homocysteine + 2-decaprenyl-6-methoxy-3-methyl-1,4-benzoquinone  (mitochondrion)

12. Ubiquinone biosynthesis COQ7
   proton + Nicotinamide adenine dinucleotide phosphate - reduced + O2 + 2-decaprenyl-6-methoxy-3-methyl-1,4-benzoquinone -> H2O + Nicotinamide adenine dinucleotide phosphate + 2-decaprenyl-5-hydroxy-6-methoxy-3-methyl-1,4-benzoquinone  (mitochondrion)
   Genes: Coq7

13. methyltransferase COQ3
   S-Adenosyl-L-methionine + 2-decaprenyl-5-hydroxy-6-methoxy-3-methyl-1,4-benzoquinone -> proton + S-Adenosyl-L-homocysteine + ubiquinone-10  (mitochondrion)
   Genes: Coq3

14. Hydroxylation of 3-Decaprenyl-4-hydroxybenzoate (NADPH)
   proton + Nicotinamide adenine dinucleotide phosphate - reduced + O2 + 3-Decaprenyl-4-hydroxybenzoate -> H2O + Nicotinamide adenine dinucleotide phosphate + 3-Decaprenyl-4,5-dihdydroxybenzoate  (mitochondrion)

Genes: Coq3, Coq6, Coq7, Coq2